One subsystem of 1002367.3 (emmamglass/ProbioticsAndWomensHealth), a genome-scale metabolic model of Leyella stercorea DSM 18206: 3 reactions and 1 gene.
The model file names no subsystems; reactions are grouped by the subsystem or pathway that their identifiers have in BiGG, VMH, KEGG or MetaCyc, so a group may be only a fragment of its pathway.
Gene identifiers with a prefix, such as bfr:BF1290, appear to be sequence matches in KEGG and can belong to other species.

1. 2-phenyl-1,3-propanediol monocarbamate:NAD+ oxidoreductase, EC 1.1.1.1
   2-Phenyl-1,3-propanediol monocarbamate + NAD <-> 3-Carbamoyl-2-phenylpropionaldehyde + NADH + H+  (cytosol)
   Genes: bfr:BF1290

2. 4-hydroxy-5-phenyltetrahydro-1,3-oxazin-2-one:NAD+ oxidoreductase, EC 1.1.1.1
   4-Hydroxy-5-phenyltetrahydro-1,3-oxazin-2-one + NAD -> 5-Phenyl-1,3-oxazinane-2,4-dione + NADH + H+  (cytosol)
   Genes: bfr:BF1290

3. alcophosphamide:NAD+ oxidoreductase, EC 1.1.1.1
   Aldophosphamide + NADH + H+ <-> Alcophosphamide + NAD  (cytosol)
   Genes: bfr:BF1290

Subsystem: Drug metabolism - cytochrome P450